One subsystem of GCA_036503815.1 (dienerlab/2026_strain_course), a genome-scale metabolic model of an organism or community that the file does not name: 4 reactions and 6 genes.

1. sulfoquinovose isomerase, EC 5.3.1.31
   6-deoxy-6-sulfo-D-glucopyranose <=> 6-deoxy-6-sulfo-D-fructofuranose  (cytosol)
   Genes: AP027764_1_4379

2. sulfofructose kinase, EC 2.7.1.184
   ATP + 6-deoxy-6-sulfo-D-fructofuranose => H+ + ADP + 6-deoxy-1-O-phosphonato-6-sulfonato-D-fructofuranose  (cytosol)
   Genes: AP027764_1_4376

3. sulfofructosephosphate aldolase, EC 4.1.2.57
   6-deoxy-1-O-phosphonato-6-sulfonato-D-fructofuranose => Glycerone-phosphate + 2-Hydroxy-3-oxopropane-1-sulfonate  (cytosol)
   Genes: AP027764_1_4378 or AP027764_1_507 or AP027764_1_626

4. sulfolactaldehyde 3-reductase, EC 1.1.1.373
   H+ + NADH + 2-Hydroxy-3-oxopropane-1-sulfonate => NAD + 2,3-Dihydroxypropane-1-sulfonate  (cytosol)
   Genes: AP027764_1_4377

Genes: AP027764_1_4377, AP027764_1_4376, AP027764_1_4378, AP027764_1_507, AP027764_1_626, AP027764_1_4379

Subsystem: sulfoquinovose degradation I